One subsystem of Lachnobacterium_bovis_NK4B19_[LacbovNK4B19_FD]-draft (thh32/MiMiC2), a genome-scale metabolic model of Lachnobacterium bovis NK4B19: 23 reactions and 1 gene.

1. acetyl-CoA C-acyltransferase, putative / 3-ketoacyl-CoA thiolase, putative, EC 2.3.1.16
   CoA + 3alpha,7alpha-Dihydroxy-5beta-24-oxocholestanoyl-CoA → Propionyl-CoA + Chenodeoxyglycocholoyl-CoA  (cytosol)
   Genes: scaffold00006_21647_20463

2. acetyl-CoA:propanoyl-CoA 2-C-acetyltransferase, EC 2.3.1.16
   Acetyl-CoA + Propionyl-CoA ⇌ CoA + 2-Methylacetoacetyl-CoA  (cytosol)
   Genes: scaffold00006_21647_20463
   KEGG R00927; MetaNetX MNXR95195

3. rxn03796, EC 2.3.1.16
   CoA + Benzoyl acetyl-CoA ⇌ H+ + Acetyl-CoA + Benzoyl-CoA  (cytosol)
   Genes: scaffold00006_21647_20463
   KEGG R05506; MetaNetX MNXR109642

4. butanoyl-CoA:acetyl-CoA C-butanoyltransferase, EC 2.3.1.16
   Acetyl-CoA + Butyryl-CoA ⇌ CoA + 3-Oxohexanoyl-CoA  (cytosol)
   Genes: scaffold00006_21647_20463
   KEGG R01177; MetaNetX MNXR95196

5. Octanoyl-CoA:acetyl-CoA C-acyltransferase, EC 2.3.1.16
   Acetyl-CoA + Octanoyl-CoA ⇌ CoA + 3-Oxodecanoyl-CoA  (cytosol)
   Genes: scaffold00006_21647_20463
   KEGG R03778; MetaNetX MNXR95198

6. myristoyl-CoA:acetylCoA C-myristoyltransferase, EC 2.3.1.16
   Acetyl-CoA + Myristoyl-CoA ⇌ CoA + 3-Oxopalmitoyl-CoA  (cytosol)
   Genes: scaffold00006_21647_20463
   KEGG R03991; MetaNetX MNXR95203

7. Decanoyl-CoA:acetyl-CoA C-acyltransferase, EC 2.3.1.16
   Acetyl-CoA + Decanoyl-CoA ⇌ CoA + 3-Oxododecanoyl-CoA  (cytosol)
   Genes: scaffold00006_21647_20463
   KEGG R04742; MetaNetX MNXR95200

8. Hexanoyl-CoA:acetyl-CoA C-acyltransferase, EC 2.3.1.16
   Acetyl-CoA + Hexanoyl-CoA ⇌ CoA + 3-Oxooctanoyl-CoA  (cytosol)
   Genes: scaffold00006_21647_20463
   KEGG R04747; MetaNetX MNXR109092

9. Acyl-CoA:acetyl-CoA C-acyltransferase, EC 2.3.1.16
   Acetyl-CoA + Acyl-CoA ⇌ CoA + 3-Oxoacyl-CoA  (cytosol)
   Genes: scaffold00006_21647_20463
   KEGG R00391; MetaNetX MNXR100928

10. Lauroyl-CoA:acetyl-CoA C-acyltransferase, EC 2.3.1.16
   Acetyl-CoA + Lauroyl-CoA ⇌ CoA + 3-Oxotetradecanoyl-CoA  (cytosol)
   Genes: scaffold00006_21647_20463
   KEGG R03858; MetaNetX MNXR95201

11. rxn07681, EC 2.3.1.16
   Acetyl-CoA + OPC6-CoA ⇌ CoA + 3-Oxo-OPC8-CoA  (cytosol)
   Genes: scaffold00006_21647_20463
   KEGG R07891; MetaNetX MNXR111474

12. rxn07685, EC 2.3.1.16
   Acetyl-CoA + OPC4-CoA ⇌ CoA + 3-Oxo-OPC6-CoA  (cytosol)
   Genes: scaffold00006_21647_20463
   KEGG R07895; MetaNetX MNXR111478

13. rxn07689, EC 2.3.1.16
   Acetyl-CoA + (+)-7-Isojasmonic acid CoA ⇌ CoA + 3-Oxo-OPC4-CoA  (cytosol)
   Genes: scaffold00006_21647_20463
   KEGG R07899; MetaNetX MNXR111482

14. rxn07727, EC 2.3.1.16
   Acetyl-CoA + (4Z,7Z,10Z,13Z,16Z,19Z)-Docosahexaenoyl-CoA ⇌ CoA + (6Z,9Z,12Z,15Z,18Z,21Z)-3-Oxotetracosahexa-6,9,12,15,18,21-enoyl-CoA  (cytosol)
   Genes: scaffold00006_21647_20463
   KEGG R07937; MetaNetX MNXR111520

15. rxn07743, EC 2.3.1.16
   Acetyl-CoA + (4Z,7Z,10Z,13Z,16Z)-Docosapentaenoyl-CoA ⇌ CoA + (6Z,9Z,12Z,15Z,18Z)-3-Oxotetracosapenta-6,9,12,15,18-enoyl-CoA  (cytosol)
   Genes: scaffold00006_21647_20463
   KEGG R07953; MetaNetX MNXR111536

16. 7-methyl-3-oxo-6-octenoyl-CoA:acetyl-CoA C-acyltransferase, EC 2.3.1.16
   CoA + 7-Methyl-3-oxo-6-octenoyl-CoA ⇌ Acetyl-CoA + 5-Methylhex-4-enoyl-CoA  (cytosol)
   Genes: scaffold00006_21647_20463
   KEGG R08091; MetaNetX MNXR111670

17. 3-methylcrotonyl-CoA:acetyl-CoA C-acyltransferase, EC 2.3.1.16
   CoA + 5-Methyl-3-oxo-4-hexenoyl-CoA ⇌ H+ + Acetyl-CoA + Dimethylacryloyl-CoA  (cytosol)
   Genes: scaffold00006_21647_20463
   KEGG R08095; MetaNetX MNXR111674

18. 3-ketoacyl-CoA thiolase, EC 2.3.1.16
   CoA + 3-Oxostearoyl-CoA → H+ + Acetyl-CoA + Palmitoyl-CoA  (cytosol)
   Genes: scaffold00006_21647_20463

19. acyl-CoA oxidase (hexadecanoyl-CoA), peroxisomal, EC 1.3.3.6
   O2 + Palmitoyl-CoA → H2O2 + (2E)-Hexadecenoyl-CoA  (cytosol)

20. acyl-CoA oxidase (octadecanoyl-CoA), peroxisomal, EC 1.3.3.6
   H+ + O2 + strcoa → H2O2 + (2E)-Octadecenoyl-CoA  (cytosol)

21. acyl-CoA oxidase, EC 1.3.3.6
   O2 + Myristoyl-CoA → H2O2 + (2E)-Tetradecenoyl-CoA  (cytosol)

22. acyl-CoA oxidase (dodecanoyl-CoA), peroxisomal, EC 1.3.3.6
   O2 + Lauroyl-CoA → H2O2 + (2E)-Dodecenoyl-CoA  (cytosol)

23. acyl-CoA oxidase (decanoyl-CoA), peroxisomal, EC 1.3.3.6
   O2 + Decanoyl-CoA → H2O2 + (2E)-Decenoyl-CoA  (cytosol)

Subsystem: fatty acid beta-oxidation (peroxisome, yeast)